A KEGG organism pathway
Organism: Sphingomonas sp. FARSPH (Prokaryotes > Bacteria > Alphaproteobacteria > Sphingomonas)
The steps and any description are KEGG's general ones. This genome's genes are matched to them by orthology.

Reaction sequence 1 (genes listed for only part of it):
1) Pyruvate => (R)-2-Methylmalate. Reaction R07399. No gene is listed for this step.
2) (R)-2-Methylmalate <=> 2-Methylmaleate. (R)-2-Methylmalate <=> 2-Methylmaleate + H2O (R03896, EC 4.2.1.35). Catalysed by 3-isopropylmalate/(R)-2-methylmalate dehydratase large subunit: leuC (DM480_11675); 3-isopropylmalate/(R)-2-methylmalate dehydratase small subunit: leuD (DM480_11680).
3) 2-Methylmaleate <=> D-erythro-3-Methylmalate. 2-Methylmaleate + H2O <=> D-erythro-3-Methylmalate (R03898, EC 4.2.1.35). Catalysed by 3-isopropylmalate/(R)-2-methylmalate dehydratase large subunit: leuC; 3-isopropylmalate/(R)-2-methylmalate dehydratase small subunit: leuD.
4) D-erythro-3-Methylmalate <=> 2-Oxobutanoate. 2-Oxobutanoate + CO2 + NADH + H+ <=> D-erythro-3-Methylmalate + NAD+ (R00994, EC 1.1.1.85). Catalysed by 3-isopropylmalate dehydrogenase: leuB (DM480_04150).

Further reactions:
Pyruvate => (S)-2-Acetolactate. (S)-2-Acetolactate + CO2 <=> 2 Pyruvate (R00226, EC 2.2.1.6). Catalysed by acetolactate synthase I/II/III large subunit: ilvB (DM480_01375), DM480_03425; acetolactate synthase I/III small subunit: DM480_01380.
Itaconate <=> Itaconyl-CoA. ATP + Itaconate + CoA <=> ADP + Orthophosphate + Itaconyl-CoA (R02404, EC 6.2.1.5). Catalysed by succinyl-CoA synthetase alpha subunit: DM480_11220; succinyl-CoA synthetase beta subunit: DM480_06195.

The pathway described above: C5-Branched dibasic acid metabolism - Sphingomonas sp. FARSPH
KEGG pathway sphf00660
Class: Metabolism > Carbohydrate metabolism
